Path2Models BMID000000141021: Fatty acid elongation
Organism: Borrelia afzelii (strain PKo)
2 reactions and 3 genes.
The model assigns no subsystems; reactions are grouped by the KEGG pathway of their KEGG reaction, so a group may be only a fragment of its pathway. Arrows are two-way because the pipeline did not curate directions.

1. butanoyl-CoA:acetyl-CoA C-butanoyltransferase (MNXR343_i), EC 2.3.1.155, 2.3.1.16, 2.3.1.9
   CoA + 3-oxohexanoyl-CoA <-> acetyl-CoA(4-) + butanoyl-CoA  (intracellular)
   Genes: BAPKO_0110

2. Palmitoyl-CoA hydrolase (MNXR1988_i), EC 3.1.2.2, 3.1.2.22
   H2O + palmitoyl-CoA <-> H(+) + palmitate + CoA  (intracellular)
   Genes: BAPKO_0139 or BAPKO_0624